Cardiolipin Biosynthesis CL(i-12:0/17:0/21:0/23:0) (SMP0224701)

Organism: Homo sapiens
Category: Metabolite Pathway / Metabolic

Description:
Cardiolipin (CL) is an important component of the inner mitochondrial membrane where it constitutes about 20% of the total lipid composition. It is essential for the optimal function of numerous enzymes that are involved in mitochondrial energy metabolism (Wikipedia). Cardiolipin biosynthesis occurs mainly in the mitochondria, but there also exists an alternative synthesis route for CDP-diacylglycerol that takes place in the endoplasmic reticulum. This second route may supplement this pathway. All membrane-localized enzymes are coloured dark green in the image. First, dihydroxyacetone phosphate (or glycerone phosphate) from glycolysis is used by the cytosolic enzyme glycerol-3-phosphate dehydrogenase [NAD(+)] to synthesize sn-glycerol 3-phosphate. Second, the mitochondrial outer membrane enzyme glycerol-3-phosphate acyltransferase esterifies an acyl-group to the sn-1 position of sn-glycerol 3-phosphate to form 1-acyl-sn-glycerol 3-phosphate (lysophosphatidic acid or LPA). Third, the enzyme 1-acyl-sn-glycerol-3-phosphate acyltransferase converts LPA into phosphatidic acid (PA or 1,2-diacyl-sn-glycerol 3-phosphate) by esterifying an acyl-group to the sn-2 position of the glycerol backbone. PA is then transferred to the inner mitochondrial membrane to continue cardiolipin synthesis. Fourth, magnesium-dependent phosphatidate cytidylyltransferase catalyzes the conversion of PA into CDP-diacylglycerol. Fifth, CDP-diacylglycerol--glycerol-3-phosphate 3-phosphatidyltransferase synthesizes phosphatidylglycerophosphate (PGP). Sixth, phosphatidylglycerophosphatase and protein-tyrosine phosphatase dephosphorylates PGP to form phosphatidylglycerol (PG). Last, cardiolipin synthase catalyzes the synthesis of cardiolipin by transferring a phosphatidyl group from a second CDP-diacylglycerol to PG. It requires a divalent metal cation cofactor.

References:
PMID 16678169, PMID 21173190, PMID 22409430, PMID 18238778, PMID 16460752, PMID 24549054, PMID 7772607, PMID 14702039, PMID 17974005